One subsystem of Pantoea.dispersa_11_model (LanCong07/maize), a genome-scale metabolic model of Pantoea dispersa: 3 reactions.
The model file names no subsystems; reactions are grouped by the subsystem or pathway that their identifiers have in BiGG, VMH, KEGG or MetaCyc, so a group may be only a fragment of its pathway.

reaction | equation | compartment | EC | gene rule | PMID
Aminopeptidase | H2O + Proline-histidine-glutamine tripeptide => L-Glutamate + L-Histidine + L-Proline | cytosol | - | - | -
Aminopeptidase | Glycine-glycine-glutamine tripeptide + H2O => L-Glutamine + 2 Glycine | cytosol | - | - | -
5-methyltetrahydropteroyltriglutamate methyltransferase | S-Adenosyl-L-homocysteine + H+ + 5 Methyltetrahydropteroyltri L glutamate C25H36N8O12 <=> S-Adenosyl-L-methionine + Tetrahydropteroyltri L glutamate C24H34N8O12 | cytosol | - | - | -

Subsystem: Amino Acid Metabolism